One subsystem of AGORA2 Yersinia enterocolitica subsp enterocolitica 8081, a genome-scale metabolic model of Yersinia enterocolitica subsp enterocolitica 8081, version 2.01: 4 reactions and 4 genes.

1. Cystathionine Gamma-Lyase, EC 4.4.1.1
   Water + selenomethionine <-> 2-Oxobutanoate + Methaneselenol + Ammonium  (cytosol)
   Genes: 393305.7.1598.peg
   KEGG R04770

2. Se-Adenosylselenohomocysteine Hydrolase, EC 3.3.1.1
   Water + Se-Adenosylselenohomocysteine -> Adenosine + Selenohomocysteine  (cytosol)
   Genes: g.26596.CDS.3030
   MetaNetX MNXR4794

3. Selanocystathionine Beta-Synthase, EC 4.2.1.22
   Selenohomocysteine + L-serine -> Water + Selenocystathionine  (cytosol)
   Genes: g.26596.CDS.1263
   MetaNetX MNXR4803

4. Selenophosphate Synthase, EC 2.7.9.3
   ATP + Water + Selenide -> AMP + hydrogenphosphate + Selenophosphate  (cytosol)
   Genes: g.26596.CDS.2713
   MetaNetX MNXR84186

Genes: 393305.7.1598.peg, g.26596.CDS.3030, g.26596.CDS.1263, g.26596.CDS.2713

Subsystem: Selenoamino acid metabolism